One subsystem of Gut microbiome atlas model msp_0230, a genome-scale metabolic model of Alistipes inops == Tidjanibacter massiliensis (metagenomic species pangenome msp_0230): 16 reactions.
The model file names no subsystems; reactions are grouped by the subsystem or pathway that their identifiers have in BiGG, VMH, KEGG or MetaCyc, so a group may be only a fragment of its pathway.

- 2 NAD + CoA + Mevalonic acid <-> 2 NADH + 2 H+ + HMG-CoA in the cytosol. (R)-Mevalonate:NAD+ oxidoreductase (CoA-acetylating) (EC 1.1.1.88), no gene assigned.
- ATP + 5-phosphomevalonate <-> ADP + 5-diphosphomevalonate in the cytosol. ATP:(R)-5-phosphomevalonate phosphotransferase (EC 2.7.4.2), no gene assigned.
- ATP + 5-diphosphomevalonate -> ADP + Phosphate + CO2 + Isopentenyldiphosphate in the cytosol. ATP:(R)-5-diphosphomevalonate carboxy-lyase (dehydrating) (EC 4.1.1.33), no gene assigned.
- Isopentenyldiphosphate <-> DMAPP in the cytosol. Isopentenyl-diphosphate delta3-delta2-isomerase (EC 5.3.3.2), no gene assigned.
- Isopentenyldiphosphate + DMAPP -> PPi + Geranyldiphosphate in the cytosol. Dimethylallyl-diphosphate:isopentenyl-diphosphate (EC 2.5.1.1, 2.5.1.10, 2.5.1.29), no gene assigned.
- Isopentenyldiphosphate + Geranyldiphosphate -> PPi + Farnesyldiphosphate in the cytosol. Geranyl-diphosphate:isopentenyl-diphosphate geranyltrans-transferase (EC 2.5.1.1, 2.5.1.10, 2.5.1.29), no gene assigned.
- Isopentenyldiphosphate + Farnesyldiphosphate -> PPi + Geranylgeranyl diphosphate in the cytosol. trans,trans-Farnesyl-diphosphate:isopentenyl-diphosphate (EC 2.5.1.29), no gene assigned.
- 7 Isopentenyldiphosphate + Farnesyldiphosphate -> 7 PPi + all trans Decaprenyl diphosphate in the cytosol. decaprenyl synthase (EC 2.5.1.91), no gene assigned.
- 7 Isopentenyldiphosphate + trans,trans,cis-Geranylgeranyl diphosphate -> 7 PPi + Bactoprenyl diphosphate in the cytosol. di-trans,poly-cis-Decaprenyl-diphosphate:isopentenyl-diphosphate (EC 2.5.1.31), no gene assigned.
- CTP + 2-C-methyl-D-erythritol4-phosphate <-> PPi + 4--cytidine5-diphospho-2-C-methyl-D-erythritol in the cytosol. CTP: 2-C-Methyl-D-erythritol 4-phosphate cytidylyltransferase (EC 2.7.7.60), no gene assigned.
- ATP + 4--cytidine5-diphospho-2-C-methyl-D-erythritol <-> ADP + 2-phospho-4--cytidine5-diphospho-2-C-methyl-D-erythritol in the cytosol. ATP: 4-(Cytidine 5'-diphospho)-2-C-methyl-D-erythritol (EC 2.7.1.148), no gene assigned.
- CMP + 2-C-methyl-D-erythritol2-4-cyclodiphosphate -> 2-phospho-4--cytidine5-diphospho-2-C-methyl-D-erythritol in the cytosol. 2-Phospho-4-(cytidine 5'-diphospho)-2-C-methyl-D-erythritol (EC 4.6.1.12), no gene assigned.
- NADP + 2-C-methyl-D-erythritol4-phosphate <-> NADPH + H+ + 1-deoxy-D-xylulose5-phosphate in the cytosol. 1-Deoxy-D-xylulose-5-phosphate isomeroreductase (EC 1.1.1.267), no gene assigned.
- 2-C-methyl-D-erythritol2-4-cyclodiphosphate + 2 Reducedferredoxin <-> H2O + 1-Hydroxy-2-methyl-2-butenyl 4-diphosphate + 2 Oxidizedferredoxin in the cytosol. (E)-4-hydroxy-3-methylbut-2-en-1-yl-diphosphate:oxidized ferredoxinoxidoreductase (hydrating) (EC 1.17.7.1), no gene assigned.
- NADPH + H+ + 1-Hydroxy-2-methyl-2-butenyl 4-diphosphate -> H2O + NADP + Isopentenyldiphosphate in the cytosol. isopentenyl-diphosphate:NAD(P)+ oxidoreductase (EC 1.17.1.2), no gene assigned.
- NADH + H+ + 1-Hydroxy-2-methyl-2-butenyl 4-diphosphate -> H2O + NAD + DMAPP in the cytosol. 1-hydroxy-2-methyl-2-(E)-butenyl 4-diphosphate reductase (dmpp) (EC 1.17.1.2), no gene assigned.

Subsystem: Terpenoid backbone biosynthesis